Genome-scale model of Yarrowia lipolytica W29 (yhong075-sketch/iyali26_gem): Thiamine metabolism
Organism: Yarrowia lipolytica
9 reactions and 10 genes.

1. thiamin phosphatase (R751), EC 3.1.3.-, 3.1.3.2
   H2O + TMP => phosphate + thiamine  (extracellular)
   Genes: YALI1_C09285g [YALI1C09285g] or (YALI1_A12688g [YALI1A12688g] and COBRAProtein92 [YALI1E32054g] and YALI1_E38701g [YALI1E38701g] and COBRAProtein94 [YALI1E41893g] and YALI1_F30289g [YALI1F30289g] and YALI1_F33143g [YALI1F33143g])
   Rhea 47948, 47949; KEGG R02135; MetaNetX MNXR104823

2. hydroxyethylthiazole kinase (R408), EC 2.7.1.50
   ATP + 5-(2-hydroxyethyl)-4-methylthiazole => H+_p+1 + ADP + 4-methyl-5-(2-phosphonooxyethyl)thiazole  (cytoplasm)
   Genes: YALI1_C22186g [YALI1C22186g]
   Rhea 24212, 24213; KEGG R04448; MetaNetX MNXR100611

3. thiamine-phosphate diphosphorylase (R754), EC 2.5.1.3
   H+_p+1 + 4-methyl-5-(2-phosphonooxyethyl)thiazole + 4-amino-2-methyl-5-diphosphomethylpyrimidine => diphosphate + TMP  (cytoplasm)
   Genes: YALI1_C22186g [YALI1C22186g]
   Rhea 47848, 47849; KEGG R10712; MetaNetX MNXR114031

4. thiamin phosphatase (R1337), EC 3.1.3.-, 3.1.3.1, 3.1.3.2, 3.1.3.100
   H2O + TMP => phosphate + thiamine  (cytoplasm)
   Rhea 47948, 47949; KEGG R02135; MetaNetX MNXR104823

5. thiamine diphosphokinase (R752), EC 2.7.6.2
   ATP + thiamine => H+_p+1 + AMP + TDP  (cytoplasm)
   Genes: YALI1_E25443g [YALI1E25443g]
   Rhea 11576, 11577; KEGG R00619; MetaNetX MNXR104886

6. thiamine-diphosphate kinase (R753), EC 2.7.6.2
   ATP + TDP => ADP + TTP  (cytoplasm)
   Genes: YALI1_E25443g [YALI1E25443g]
   Rhea 11240, 11241; KEGG R00616; MetaNetX MNXR104888

7. thiaminase (R1338), EC 3.5.99.2
   H2O + thiamine => H+_p+1 + 5-(2-hydroxyethyl)-4-methylthiazole + 4-amino-5-hydroxymethyl-2-methylpyrimidine  (cytoplasm)
   Rhea 17509, 17510; KEGG R02133; MetaNetX MNXR104901

8. hydroxymethylpyrimidine kinase (ATP) (R413), EC 2.7.1.49
   ATP + 4-amino-5-hydroxymethyl-2-methylpyrimidine => ADP + 4-amino-2-methyl-5-phosphomethylpyrimidine  (cytoplasm)
   Genes: YALI1_E05103g [YALI1E05103g]
   Rhea 23096, 23097; KEGG R03471; MetaNetX MNXR188235

9. phosphomethylpyrimidine kinase (R645), EC 2.7.4.7
   ATP + 4-amino-2-methyl-5-phosphomethylpyrimidine => ADP + 4-amino-2-methyl-5-diphosphomethylpyrimidine  (cytoplasm)
   Genes: YALI1_E05103g [YALI1E05103g]
   Rhea 19893, 19894; KEGG R04509; MetaNetX MNXR103045